One subsystem of blankName (saracardoso/Metabolic_Models), a genome-scale metabolic model of Homo sapiens: 11 reactions and 8 genes.

- H2O + pyridoxal-phosphate -> Pi + pyridoxal in the cytosol. MAR04064 (EC 3.1.3.74), encoded by SH3BP1 or ENSG00000100101 or PHOSPHO2 or KLHL23 or PDXP. PMID 1322411, 14522954. Closed in the default model.
- ATP + pyridoxal -> ADP + H+ + pyridoxal-phosphate in the cytosol. MAR04065 (EC 2.7.1.35), encoded by PDXK. PMID 6088736.
- H2O2 + pyridoxal <-> O2 + pyridoxine in the cytosol. MAR04071 (EC 1.1.3.12, 1.4.3.5), encoded by PNPO. PMID 6088736, 9601034.
- ATP + pyridoxine -> ADP + H+ + pyridoxine-phosphate in the cytosol. MAR04066 (EC 2.7.1.35), encoded by PDXK. PMID 6088736.
- O2 + pyridoxine-phosphate -> H2O2 + pyridoxal-phosphate in the cytosol. MAR04067 (EC 1.4.3.5), encoded by PNPO. PMID 6088736, 9601034.
- H2O + pyridoxine-phosphate -> Pi + pyridoxine in the cytosol. MAR08725 (EC 3.1.3.74), encoded by PHOSPHO2 or PDXP.
- H2O + O2 + pyridoxal -> 4-pyridoxate + H2O2 in the cytosol. MAR08102 (EC 1.2.3.1), encoded by AOX1.
- ATP + pyridoxamine -> ADP + H+ + pyridoxamine-phosphate in the cytosol. MAR04068 (EC 2.7.1.35), encoded by PDXK. PMID 6088736.
- H2O + O2 + pyridoxamine-phosphate -> H+ + H2O2 + NH3 + pyridoxal-phosphate in the cytosol. MAR04069 (EC 1.4.3.5), encoded by PNPO. PMID 6088736, 9601034.
- H2O + pyridoxamine-phosphate -> Pi + pyridoxamine in the cytosol. MAR08724 (EC 3.1.3.74), encoded by PHOSPHO2 or PDXP.
- H2O + O2 + pyridoxamine -> H+ + H2O2 + NH3 + pyridoxal in the cytosol. MAR04070 (EC 1.4.3.5), encoded by PNPO. PMID 6088736, 9601034.

Genes: SH3BP1, ENSG00000100101, PHOSPHO2, KLHL23, PDXP, PDXK, PNPO, AOX1

Subsystem: Vitamin B6 metabolism